Reactions with no subsystem in Staphylococcus saprophyticus
Subsystem of 29385.324 (emmamglass/PATHGENN), a genome-scale metabolic model of Staphylococcus saprophyticus. It holds 109 reactions and 145 genes.
Gene identifiers with a prefix, such as ssp:SSP0429, appear to be sequence matches in KEGG and can belong to other species.

1. Histidinol dehydrogenase, EC 1.1.1.23
   H2O + 2 NAD + L-Histidinol <=> 2 NADH + 3 H+ + L-Histidine  (cytosol)
   Genes: ssp:SSP0429

2. Protein biosynthesis
   0.5 L-Alanine + 0.25 L-Arginine + 0.5 L-Asparagine + 0.5 L-Aspartate + 0.05 L-Cysteine + 0.25 L-Glutamine + 0.5 L-Glutamate + 0.5 Glycine + 0.05 L-Histidine + 0.5 L-Isoleucine + 0.5 L-Leucine + 0.5 L-Lysine + 0.25 L-Methionine + 0.5 L-Phenylalanine + 0.25 L-Proline + 0.5 L-Serine + 0.5 L-Threonine + 0.05 L-Tryptophan + 0.25 L-Tyrosine + 0.5 L-Valine + H2O + 20 ATP => Protein biosynthesis + 20 ADP + 20 Phosphate  (cytosol)

3. Biomass Reaction
   0.4 Protein biosynthesis + 0.15 RNA transcription + 0.05 DNA replication + 0.05 Lipid + 0.2 Cell Wall polymer + 0.2 Cofactor Pool + 20 H2O + 20 ATP => Biomass + 20 ADP + 20 Phosphate  (cytosol)

4. Cyanoglycoside glucohydrolase, EC 3.2.1.21
   Cyanoglycoside + H2O <=> Cyanohydrin + D-Glucose  (cytosol)
   Genes: now:GBF35_11770 or noa:BKM31_32915

5. B-Galactosidase, EC 3.2.1.108, 3.2.1.23
   Galactose + D-Glucose => LACT + H2O  (cytosol)
   Genes: mbas:ALGA_0699 or ssp:SSP0105

6. 6-Phospho-Beta-D-Glucosyl-(1->4)-D-Glucose 6-Phosphoglucohydrolase, EC 3.2.1.86
   cellobiose 6-phoshate + H2O <=> beta-D-Glucose + beta-D-Glucose 6-phosphate  (cytosol)
   Genes: sscu:CEP64_10740 or ssp:SSP0125 or sxl:SXYLSMQ121_0523

7. CTP:tRNA cytidylyltransferase, EC 2.7.7.72
   CTP + tRNA with a 3' cytidine <=> tRNA with a 3' CC + PPi + H+  (cytosol)
   Genes: ssp:SSP1287 or dak:DaAHT2_2074

8. ATP:tRNA adenylyltransferase, EC 2.7.7.72
   tRNA with a 3' CC + ATP <=> tRNA with a 3' CCA end + PPi + H+  (cytosol)
   Genes: ssp:SSP1287 or dak:DaAHT2_2074

9. glutathione-disulfide reductase, EC 1.8.1.7
   NADH + H+ + Oxidized glutathione <=> NAD + 2 GSH  (cytosol)
   Genes: cer:RGRSB_0912 or suw:SATW20_00550 or llm:llmg_2331

10. N-acyl-L-homoserine-lactone lactonohydrolase, EC 3.1.1.81
   N-Acyl-L-homoserine lactone + H2O <=> N-Acyl-L-homoserine + H+  (cytosol)
   Genes: splb:SFPGR_15870 or ssp:SSP0236

11. Hydrogen Sulfide Nadp Oxidoreductase
   H2S + 3 H2O + NADP <=> Sulfite + NADPH + 5 H+  (cytosol)
   Genes: bty:Btoyo_1993 or ssp:SSP2408 or ssp:SSP2407 or ssp:SSP2418

12. O3-Acetyl-L-serine acetate-lyase (adding hydrogen sulfide), EC 2.5.1.47, 2.5.1.49
   H2S2O3 + O-Acetyl-L-serine + trdrd <=> Acetate + H+ + Sulfite + L-Cysteine + trdox  (cytosol)
   Genes: pfla:Pflav_073950 or ssp:SSP2243 or ssp:SSP0251 or lmal:LM596_06435

13. acetate:[acyl-carrier-protein] ligase (AMP-forming), EC 6.2.1.35
   ATP + Acetate + ACP <=> PPi + AMP + H+ + Acetyl-ACP  (cytosol)

14. O-Succinylhomoserine (Thiol)-Lyase, EC 2.5.1.48
   L-Cysteine + O-Succinyl-L-homoserine => Cystathionine + Succinate + H+  (cytosol)
   Genes: ssp:SSP2413

15. protoporphyrinogen oxidase (anaerobic), EC 1.3.3.4
   3 Fumarate + ProtoporphyrinogenIX <=> 3 Succinate + Protoporphyrin  (cytosol)

16. R05659
   2-Inosose => D-2,3-Diketo 4-deoxy-epi-inositol + H2O  (cytosol)
   Genes: rup:DTQ70_21935

17. R05617_c
   14 Farnesylfarnesylgeraniol + 37 1-4-Dihydroxy-2-naphthoate <=> 47 2dmmq7 + 27 CO2 + 14 PPi + 135 H+  (cytosol)
   Genes: ssp:SSP1750

18. dTDPglucose 4-epimerase, EC 5.1.3.2
   dTDPglucose <=> dTDP-galactose  (cytosol)
   Genes: baco:OXB_0094 or shom:EGX58_05730 or puv:PUV_23990 or ssp:SSP0630

19. GDP-mannose:D-Glc-beta-(1->4)-Glc-alpha-1-diphospho-ditrans,octacis-undecaprenol 3-alpha-mannosyltransferase, EC 2.4.1.252
   D-Glc-beta-(1->4)-Glc-alpha-1-diphospho-ditrans,octacis-undecaprenol + GDP-mannose <=> D-Man-alpha-(1->3)-D-Glc-beta-(1->4)-D-Glc-alpha-1-diphospho-ditrans,octacis-undecaprenol + GDP  (cytosol)
   Genes: fes:HER31_17020 or prd:F7984_04750

20. Pled, EC 2.7.7.65
   2 GTP <=> cdiGMP + 2 PPi + 2 H+  (cytosol)
   Genes: mzi:HWN40_09105 or gba:J421_2715 or hmr:Hipma_0333 or cyl:AA637_12965 or din:Selin_0942 or arac:E0W69_007880

21. Dihydrolipoyllysine-Residue (2-Methylpropanoyl)Transferase, Isovaleryl-Coa Forming, EC 2.3.1.168
   S-(3-Methylbutanoyl)-dihydrolipoamide + CoA <=> Isovaleryl-CoA + Dihydrolipoamide  (cytosol)
   Genes: ssp:SSP1240

22. Dihydrolipoyllysine-Residue (2-Methylpropanoyl)Transferase, 2-Methylbutanoyl-Coa Forming, EC 2.3.1.168
   CoA + S-(2-Methylbutanoyl)-dihydrolipoamide <=> Dihydrolipoamide + 2-Methylbutyryl-CoA  (cytosol)
   Genes: ssp:SSP1240

23. Dihydrolipoamide Dehydrogenase, EC 1.8.1.4
   NAD + Dihydrolipoamide <=> NADH + H+ + Lipoamide  (cytosol)
   Genes: ssp:SSP1237 or ssp:SSP1693 or grc:GI584_10235

24. 3-Methyl-2-Oxobutanoate:Lipoamide Oxidoreductase(Decarboxylating And Acceptor-2-Methylpropanoylating), EC 1.2.4.4
   3-Methyl-2-oxobutanoate + Lipoamide + H+ => S-(2-Methylpropionyl)-dihydrolipoamide + CO2  (cytosol)
   Genes: ssp:SSP1239 or ssp:SSP1238 or sta:STHERM_c19760

25. 2-oxoisovalerate dehydrogenase, putative / 3-methyl-2-oxobutanoate dehydrogenase, putative / branched-chain alpha-keto acid dehydrogenase E1 alpha subunit, putative, EC 1.2.4.4
   2-Oxo-3-methylvalerate + H+ + Lipoamide <=> S-(2-Methylbutanoyl)-dihydrolipoamide + CO2  (cytosol)
   Genes: ssp:SSP1239 or ssp:SSP1238 or sta:STHERM_c19760

26. PYRUVATEDECARB-RXN, EC 1.2.4.1
   Pyruvate + H+ + Lipoamide => S-Acetyldihydrolipoamide + CO2  (cytosol)
   Genes: ssp:SSP1696 or ssp:SSP1695

27. ATP:adenylylsulfate 3'-phosphotransferase, EC 2.7.1.25
   ATP + Adenylylselenate <=> 3'-Phosphoadenylylselenate + ADP + H+  (cytosol)
   Genes: pmob:HG718_01310 or gur:Gura_3828 or aoz:HUE56_19560 or gak:X907_2153 or fer:FNB15_04195 or ssp:SSP2401

28. rxn03282, EC 1.1.1.1
   5beta-Cholestane-3alpha,7alpha,26-triol + NAD <=> 3alpha,7alpha-Dihydroxy-5beta-cholestan-26-al + NADH + H+  (cytosol)
   Genes: sca:SCA_2372 or ene:ENT_01630 or barn:D1092_04915 or reh:H16_B1699 or efa:EF0111

29. 3alpha,7alpha-Dihydroxy-5beta-cholestan-26-al:NAD+ oxidoreductase, EC 1.2.1.3
   H2O + NAD + 3alpha,7alpha-Dihydroxy-5beta-cholestan-26-al <=> 3alpha,7alpha-Dihydroxy-5beta-cholestanate + NADH + 2 H+  (cytosol)
   Genes: sld:T261_0279 or snl:BJD96_13970 or ssp:SSP0762 or ssp:SSP0871

30. Methanol Hydrogen Peroxide Oxidoreductase, EC 1.11.1.21, 1.11.1.6, 1.11.1.7
   H2O2 + Methanol => Formaldehyde + 2 H2O  (cytosol)
   Genes: seqo:SE1039_01760 or shom:EGX58_05115 or rsa:RSal33209_0845 or ssp:SSP1432 or sscz:RN70_00555

31. Monocarboxylic acid amide amidohydrolase, EC 3.5.1.4
   Monocarboxylic acid amide + H2O <=> NH3 + Carboxylic acid  (cytosol)
   Genes: vei:Veis_0353 or lagg:B0E33_10030

32. Protein N6 Octanoyl Lysine Sulfur Sulfurtransferase
   2 S + Protein N6-(octanoyl)lysine + S-Adenosyl-L-methionine <=> L-Methionine + 5'-Deoxyadenosine + H+ + Protein N6-(lipoyl)lysine  (cytosol)
   Genes: ssp:SSP1850

33. 2-dehydro-L-idonate:NADP+ 5-oxidoreductase, EC 1.1.1.274
   2-Dehydro-D-galactonate + NADP <=> 2,5-diketo-D-gluconate + NADPH + H+  (cytosol)
   Genes: srw:TUE45_07145 or sfq:C7J90_09690 or avi:Avi_4225 or sls:SLINC_6971

34. 3'(2'),5'-BISPHOSPHATE-NUCLEOTIDASE-RXN, EC 3.1.3.7
   H2O + Adenosine 3-5-bisphosphate => Phosphate + AMP  (cytosol)
   Genes: dal:Dalk_2742 or ssp:SSP1063 or kst:KSMBR1_2007 or pdh:B9T62_09705 or pola:BXQ17_04400

35. 2-Propyn-1-al:NAD+ oxidoreductase, EC 1.2.1.3
   2-Propyn-1-al + H2O + NAD <=> Propynoate + NADH + 2 H+  (cytosol)
   Genes: sld:T261_0279 or snl:BJD96_13970 or ssp:SSP0762 or ssp:SSP0871

36. Malate Oxidase, EC 1.1.3.3
   O2 + L-Malate => H2O2 + Oxaloacetate  (cytosol)
   Genes: ssp:SSP0539 or ssp:SSP0081 or ssp:SSP0156

37. menaquinol:O2 oxidoreductase (H+-transporting), EC 1.10.3.12
   2 Menaquinol + O2 <=> 2 mql7 + 2 H2O  (cytosol)
   Genes: seqo:SE1039_08190 or ssp:SSP1730 or ssp:SSP1731 or seqo:SE1039_08170 or sxl:SXYLSMQ121_1733 or ssp:SSP1732 or skl:C7J89_10430 or ssp:SSP1733

38. N-Acetylmuramoyl-Ala amidohydrolase, EC 3.5.1.28
   N-Acetylmuramoyl-Ala + H2O <=> N-Acetyl-D-muramoate + L-Alanine  (cytosol)
   Genes: spas:STP1_1992 or ssp:SSP1302 or bcy:Bcer98_3449 or cdj:BFC22_03470 or ssp:SSP2357 or bcx:BCA_2566 or tpz:Tph_c18470 or bmet:BMMGA3_02310 or ssp:SSP1127 or sxy:BE24_09400 or scap:AYP1020_2122 or lmo:lmo2558

39. (S)-2-Acetolactate pyruvate-lyase (carboxylating), EC 2.2.1.6
   Pyruvate + 2-Hydroxyethyl-ThPP <=> (2S)-2-hydroxy-2-methyl-3-oxobutanoate + TPP  (cytosol)
   Genes: ssp:SSP0824 or ssp:SSP0082 or ssp:SSP0823

40. (S)-2-Aceto-2-hydroxybutanoate pyruvate-lyase (carboxylating), EC 2.2.1.6
   2-Oxobutyrate + 2-Hydroxyethyl-ThPP <=> 2-Aceto-2-hydroxybutanoate + TPP  (cytosol)
   Genes: ssp:SSP0824 or ssp:SSP0082 or ssp:SSP0823

41. 2-Acetolactate pyruvate-lyase (carboxylating), EC 2.2.1.6
   Pyruvate + 2-Hydroxyethyl-ThPP <=> TPP + ALCTT  (cytosol)
   Genes: ssp:SSP0824 or ssp:SSP0082 or ssp:SSP0823

42. Udp Glucose Nad 6 Oxidoreductase
   H2O + NAD + UDP-glucose => UDPglucuronate + NADH + 4 H+  (cytosol)
   Genes: slu:KE3_0790

43. Alpha-D-Glucuronate:N-Acetyl-Beta-D-Galactosaminyl-(1->4)-Beta-D-Glucuronosyl-Proteoglycan 3-Beta-Glucuronosyltransferase, EC 2.4.1.226
   N-Acetyl-beta-D-galactosaminyl-(1->4)-beta-D- glucuronosylproteoglycan + UDPglucuronate <=> beta-D-Glucuronosyl-(1->3)-N-acetyl-beta-D-galactosaminyl-(1->4)- beta-D-glucuronosylproteoglycan + UDP  (cytosol)
   Genes: ifl:C1H71_08995 or this:HZT40_01845

44. 4-(phosphonooxy)threonine:NAD oxidoreductase, EC 1.1.1.262
   NAD + 4-(Phosphonooxy)-threonine => NADH + CO2 + 3-Amino-2-oxopropyl phosphate  (cytosol)
   Genes: rhj:HZY79_12550

45. tRNA-guanine:queuine tRNA-ribosyltransferase, EC 2.4.2.29
   Base Q + tRNA guanine <=> tRNA queuine + Guanine  (cytosol)
   Genes: ssp:SSP1120 or psf:PSE_3210

46. [enzyme]-S-sulfanylcysteine:tRNA-uridine sulfurtransferase(ATP-hydrolysing), EC 2.8.1.4
   tRNA uridine + C15812 + ATP <=> tRNA containing s2U + C15811 + PPi + AMP  (cytosol)
   Genes: ssp:SSP1140

47. ATP:N-acetyl-D-glucosamine 1-phosphotransferase, EC 2.7.1.162
   N-Acetyl-beta-D-glucosamine + ATP <=> 2-acetamido-2-deoxy-1-O-phosphonato-alpha-D-glucopyranose + ADP + H+  (cytosol)
   Genes: pmz:HMPREF0659_A5818 or metg:HT051_00430

48. 4-Carboxy-4-hydroxy-2-oxoadipate hydro-lyase, EC 4.2.1.80
   4-Carboxy-4-hydroxy-2-oxoadipate <=> 4-Carboxy-2-oxo-3-hexenedioate + H2O  (cytosol)
   Genes: ebw:BWG_0239

49. acetyl-CoA:phosphinothricin N-acetyltransferase, EC 2.3.1.183
   L-2-Amino-4-(hydroxymethylphosphinyl)butanoate + Acetyl-CoA <=> N-Acetylphinothricin + CoA + H+  (cytosol)
   Genes: mmw:Mmwyl1_0493

50. Atp:L-Selenomethione S-Adenosyltransferase, EC 2.5.1.6
   Selenomethionine + H2O + ATP <=> Se-Adenosylselenomethionine + Phosphate + PPi + H+  (cytosol)
   Genes: ssp:SSP0976

51. (5-L-Glutamyl)-Peptide:Se-Methylselenocysteine 5-Glutamyltransferase, EC 2.3.2.2
   Se-Methylselenocysteine + (5-L-Glutamyl)-peptide <=> 5-L-Glutamyl-Se-methylselenocysteine + Peptide  (cytosol)
   Genes: ssp:SSP0352 or aaz:ADJ80_06640

52. gamma-glutamyltranspeptidase family protein, EC 2.3.2.2
   Leukotriene C4 + H2O <=> LTD4 + 2-Aminoglutaric acid  (cytosol)
   Genes: ssp:SSP0352 or aaz:ADJ80_06640

53. Gamma Glutamyl Beta Aminopropiononitrile Amidohydrolase
   2-Aminoglutaric acid + H+ + L-3-Cyanoalanine => gamma-Glutamyl-3-aminopropiononitrile + H2O + CO2  (cytosol)
   Genes: ssp:SSP0352 or aaz:ADJ80_06640

54. Acylphosphatase, EC 3.6.1.7
   H2O + 1,3-Bisphospho-D-glycerate => Phosphate + H+ + 3-Phosphoglycerate  (cytosol)
   Genes: ssp:SSP1347

55. NADH:(quinone-acceptor) oxidoreductase, EC 1.6.5.2
   Vitamin K + NADH + H+ <=> Reduced Vitamin K + NAD  (cytosol)
   Genes: bcz:BCE33L3128 or bbd:Belba_1037 or pdh:B9T62_06150 or swa:A284_10550

56. Farnesyl-Diphosphate:Farnesyl-Diphosphate Farnesyltransferase (4,4'-Diapophytoene Forming), EC 2.5.1.96
   2 Farnesyldiphosphate => Dehydrosqualene + 2 PPi + 2 H+  (cytosol)
   Genes: sarl:SAP2_00930

57. 1.3.1.10-RXN, EC 1.3.1.104, 1.3.1.39
   Acyl-[acyl-carrier protein] + NADP <=> trans-2,3-Dehydroacyl-[acyl-carrier protein] + NADPH + H+  (cytosol)
   Genes: ssp:SSP1774

58. UDP-N-acetyl-D-glucosamine:protein-O-beta-N-acetyl-D-glucosaminyl transferase, EC 2.4.1.255
   [Protein]-L-serine + UDP-N-acetylglucosamine <=> [Protein]-3-O-(N-acetyl-D-glucosaminyl)-L-serine + UDP  (cytosol)
   Genes: cyc:PCC7424_2942

59. D-glucitol:NADP+ oxidoreductase, EC 1.1.1.289
   NADP + Sorbitol <=> L-Sorbose + NADPH + H+  (cytosol)
   Genes: spsy:AZE41_19100

60. Glucose 6-Phosphate Dehydrogenase (G6P-A), EC 1.1.1.49
   NADP + 6-O-phosphonato-alpha-D-glucopyranose <=> NADPH + H+ + 6-phospho-D-glucono-1-5-lactone  (cytosol)
   Genes: ssp:SSP1248

61. precorrin-6Y C5,15-methyltransferase (decarboxylating), EC 2.1.1.132
   Cobalt-precorrin 6B + 2 S-Adenosyl-L-methionine <=> Cobalt-precorrin 8 + CO2 + 2 S-Adenosyl-homocysteine + H+  (cytosol)
   Genes: msub:BK009_04025 or mok:Metok_0211

62. Fructokinase, EC 2.7.1.1, 2.7.1.4
   ATP + D-Fructose <=> ADP + H+ + D-fructose-6-phosphate  (cytosol)
   Genes: ssp:SSP0838

63. Glycodeoxycholate amidohydrolase, EC 3.5.1.24
   Glycodeoxycholate + H2O <=> Deoxycholate + Glycine  (cytosol)
   Genes: cbb:CLD_2374

64. ASPAROXO-RXN, EC 2.6.1.-
   Glyoxalate + L-Asparagine <=> Glycine + 2-Oxosuccinamate  (cytosol)

65. Taurodeoxycholate amidohydrolase, EC 3.5.1.24
   Taurodeoxycholate + H2O <=> Taurine + Deoxycholate  (cytosol)
   Genes: cbb:CLD_2374

66. UDP-glucose:ditrans,octacis-undecaprenyl-phosphate glucose phosphotransferase, EC 2.7.8.31
   (2Z,6Z,10Z,14Z,18Z,22Z,26Z,30Z,34E,38E)-3,7,11,15,19,23,27,31,35,39,43-undecamethyltetratetraconta-2,6,10,14,18,22,26,30,34,38,42-undecaen-1-yl phosphate + UDP-glucose <=> alpha-D-Glucopyranosyl-diphospho-ditrans,octacis-undecaprenol + UMP  (cytosol)
   Genes: btho:Btheta7330_02882

67. Cytochrome C Oxidase, EC 1.7.2.1, 1.9.3.1
   4 Cytochrome c2+ + O2 + 4 H+ <=> 4 Cytochrome c3+ + 2 H2O  (cytosol)
   Genes: cbae:COR50_03830

68. 2-oxoglutarate synthase, EC 1.2.7.3
   CO2 + H+ + Succinyl-CoA + Reducedferredoxin <=> CoA + 2-Oxoglutarate + Oxidizedferredoxin  (cytosol)
   Genes: ssp:SSP1475 or ssp:SSP1476

69. Udp-N-Acetyl-D-Galactosamine:D-Glucuronyl-N-Acetyl-1,3-Beta-D-Galactosaminylproteoglycan Beta-1,4-N-Acetylgalactosaminyltransferase, EC 2.4.1.175
   D-Glucuronyl-N-acetyl-1,3-beta-D-galactosaminylproteoglycan + UDP-N-acetyl-D-galactosamine <=> N-Acetyl-beta-D-galactosaminyl-1,4-beta-D-glucuronyl-N-acetyl-1,3- beta-D-galactosaminylproteoglycan + UDP  (cytosol)
   Genes: ifl:C1H71_08995 or this:HZT40_01845

70. 4,4'-Diapophytoene:Fad Oxidoreductase, EC 1.3.8.2
   (4E,6E,8E,10E,12E,14E,16E,18E,20E)-2,6,10,15,19,23-hexamethyltetracosa-2,4,6,8,10,12,14,16,18,20,22-undecaene + 4 FADH2 => 4 FAD + Dehydrosqualene  (cytosol)
   Genes: sxy:BE24_11825

71. Purine-Nucleoside:Phosphate Ribosyltransferase, EC 2.4.2.1
   Purine + Ribose 1-phosphate => Nebularine + Phosphate  (cytosol)
   Genes: ssp:SSP0746

72. Aconitate Hydratase, Glyoxysome, EC 4.2.1.3
   Citrate <=> Isocitrate  (cytosol)
   Genes: ssp:SSP1408

73. diacylglycerol kinase (n-C14:0), EC 2.7.1.107
   1,2-Diacyl-sn-glycerol ditetradecanoyl + ATP <=> 1,2-ditetradecanoyl-sn-glycerol 3-phosphate + ADP  (cytosol)

74. 1-tetradecanoyl-sn-glycerol 3-phosphate O-acyltransferase (n-C14:0), EC 2.3.1.51
   1-tetradecanoyl-sn-glycerol 3-phosphate + H+ + Myristoyl-ACP <=> 1,2-ditetradecanoyl-sn-glycerol 3-phosphate + ACP  (cytosol)

75. glycerol-3-phosphate acyltransferase (C14:0), EC 2.3.1.15
   Glycerol-3-phosphate + Myristoyl-ACP <=> ACP + 1-tetradecanoyl-sn-glycerol 3-phosphate  (cytosol)

76. CDP-diacylglycerol synthetase (n-C14:0), EC 2.7.7.41
   CTP + 1,2-ditetradecanoyl-sn-glycerol 3-phosphate <=> CDP-1,2-ditetradecanoylglycerol + PPi + H+  (cytosol)

77. Phosphatidylglycerol synthase (n-C14:0), EC 2.7.8.5
   Glycerol-3-phosphate + CDP-1,2-ditetradecanoylglycerol <=> Phosphatidylglycerophosphate ditetradecanoyl + CMP  (cytosol)

78. Lipid composition
   0.005 Diglucosyl-1,2 dipalmitoylglycerol + 0.005 Diglucosyl-1,2 dimyristoylglycerol + 0.005 Phosphatidylglycerophosphate ditetradecanoyl + 0.005 Phosphatidylglycerophosphate dihexadecanoyl + 0.005 Phosphatidylglycerol dioctadecanoyl + 0.005 Monoglucosyl-1,2 dipalmitoylglycerol + 0.005 Monoglucosyl-1,2 dimyristoylglycerol => Lipid  (cytosol)

79. Sodium Pump, EC 3.6.3.9, 7.2.2.l
   2 K+ [extracellular] + H2O [extracellular] + ATP [cytosol] + 3 Na+ [extracellular] <=> 2 K+ [cytosol] + 3 Na+ [cytosol] + ADP [cytosol] + Phosphate [cytosol] + H+ [cytosol]

80. myristoyl-UDP-glucosyltransferase (monoglucosyl)
   UDP-glucose + 1,2-Diacyl-sn-glycerol ditetradecanoyl <=> Monoglucosyl-1,2 dimyristoylglycerol + UDP  (cytosol)

81. myristoyl-UDP-glucosyltransferase (diglucosyl)
   UDP-glucose + Monoglucosyl-1,2 dimyristoylglycerol <=> UDP + Diglucosyl-1,2 dimyristoylglycerol  (cytosol)

82. Peptidoglycan synthesis
   Undecaprenyl-diphospho-N-acetylmuramoyl-(N-acetylglucosamine)-L-alanyl-gamma-D-glutamyl-L-lysyl-D-alanyl-D-alanine + Undecaprenyl-diphospho-N-acetylmuramoyl--N-acetylglucosamine-L-ala-D-glu-meso-2-6-diaminopimeloyl-D-ala-D-ala + 4 ATP + H2O => generic peptidoglycan (mass) + Bactoprenyl diphosphate + 0.5 D-Alanine + 4 ADP + 4 Phosphate  (cytosol)

83. UDP-N-acetylmuramoyl-L-alanyl-gamma-D-glutamyl-L-lysyl-D-alanyl-D-alanine carboxypeptidase
   H2O + UDPMurAc(oyl-L-Ala-D-gamma-Glu-L-Lys-D-Ala-D-Ala) <=> UDP-N-acetylmuramoyl-L-alanyl-D-glutamyl-L-lysyl-D-alanine + D-Alanine  (cytosol)

84. Udp-N-Acetylmuramoyl-L-Alanyl-Gamma-D-Glutamyl-L-Lysyl-D-Alanyl-D-Alanine Carboxypeptidase, EC 3.4.17.8
   H2O + UDP-N-acetylmuramoyl-L-alanyl-D-glutamyl-L-lysyl-D-alanyl-D-alanine <=> UDP-N-acetylmuramoyl-L-alanyl-D-glutamyl-L-lysyl-D-alanine + D-Alanine  (cytosol)

85. Gram positive cell wall biosynthesis
   0.05 Teichoic acid + 1.5 generic peptidoglycan (mass) => Cell Wall polymer  (cytosol)

86. DNA replication
   dATP + 0.5 dCTP + TTP + 0.5 dGTP + 4 ATP + H2O => DNA replication + 4 ADP + 4 Phosphate + PPi  (cytosol)

87. CDP-Diacylglycerol pyrophostatase (n-C16:0), EC 3.6.1.26
   CDP-1,2-dihexadecanoylglycerol + H2O <=> CMP + H+ + 1,2-dihexadecanoyl-sn-glycerol 3-phosphate  (cytosol)

88. Phospholipase A2 (phosphatidate, n-C16:0) (periplasm), EC 3.1.1.4
   1,2-dihexadecanoyl-sn-glycerol 3-phosphate + H2O <=> 1-hexadecanoyl-sn-glycerol 3-phosphate + H+ + Palmitate  (cytosol)

89. Lysophospholipase L1 (2-acylglycerophosphotidate, n-C16:0) (periplasm), EC 3.1.1.5
   H2O + 1-hexadecanoyl-sn-glycerol 3-phosphate <=> 2 H+ + Glycerol-3-phosphate + Palmitate  (cytosol)

90. Lysophospholipase L1 (2-acylglycerophosphotidate, n-C18:0) (periplasm), EC 3.1.1.5
   1-octadecanoyl-sn-glycerol 3-phosphate + H2O <=> ocdca + H+ + Glycerol-3-phosphate  (cytosol)

91. Phosphatidylglycerol synthase (n-C16:0), EC 2.7.8.5
   Glycerol-3-phosphate + CDP-1,2-dihexadecanoylglycerol <=> Phosphatidylglycerophosphate dihexadecanoyl + CMP  (cytosol)

92. Phospholipase A2 (phosphatidate, n-C18:0) (periplasm), EC 3.1.1.4
   H2O + 1,2-dioctadecanoyl-sn-glycerol 3-phosphate <=> 2 H+ + ocdca + 1-octadecanoyl-sn-glycerol 3-phosphate  (cytosol)

93. Phosphatidate phosphatase (n-C16:0), EC 3.1.3.4
   H2O + 1,2-dihexadecanoyl-sn-glycerol 3-phosphate <=> Phosphate + H+ + 1,2-Diacyl-sn-glycerol dihexadecanoyl  (cytosol)

94. palmitoyl-UDP-glucosyltransferase (monoglucosyl)
   1,2-Diacyl-sn-glycerol dihexadecanoyl + UDP-glucose <=> Monoglucosyl-1,2 dipalmitoylglycerol + UDP  (cytosol)

95. palmitoyl-UDP-glucosyltransferase (diglucosyl)
   UDP-glucose + Monoglucosyl-1,2 dipalmitoylglycerol <=> UDP + Diglucosyl-1,2 dipalmitoylglycerol  (cytosol)

96. Methenyltetrahydrofolate cyclohydrolase, EC 3.5.4.9
   H2O + 5-Methyltetrahydrofolate => 4 H+ + 10-Formyltetrahydrofolate  (cytosol)

97. RNA transcription
   0.5 CTP + 0.5 UTP + 2 ATP + 0.5 GTP + H2O => RNA transcription + 2 ADP + 2 Phosphate + PPi  (cytosol)

98. Teichoic acid biosynthesis
   N-Acetyl-beta-D-mannosaminyl-1,4-N-acetyl-D- glucosaminyldiphosphoundecaprenol + CDPglycerol => CMP + Teichoic acid  (cytosol)

99. Cofactor Pool
   0.005 BIOT + 0.005 PAN + 0.005 Pyridoxol + 0.005 Folate + 0.005 Nicotinamide + 0.005 ABEE + 0.005 Riboflavin + 0.005 Thiamin + 0.005 Co2+ + 0.005 Mn2+ + 0.005 Mg + 0.005 Na+ + 0.005 Ca2+ + 0.005 Fe2+ + 0.005 K+ + 0.005 Cl- + 0.005 Acetyl-CoA + 0.0005 CoA + 0.0005 FAD + 0.005 NAD + 0.005 NADH + 0.005 NADP + 0.005 NADPH + 0.005 ATP + 0.005 ADP + 0.5 Phosphate + 0.005 PPi + 0.005 GTP + 0.005 GDP => Cofactor Pool  (cytosol)

100. rxn40643_c, EC 1.14.14.47
   3 Reduced-flavodoxins + 4 O2 + 2 L-Arginine + 4 H+ <=> 3 Oxidized-flavodoxins + 4 H2O + 2 Citrulline + 2 NO  (cytosol)

101. nitric oxide, NADPH2:oxygen oxidoreductase, EC 1.14.12.17
   NADPH + 2 O2 + 2 NO => NADP + H+ + 2 Nitrate  (cytosol)

102. Glutamyl-tRNA Reductase, EC 1.2.1.70, 6.1.1.17
   8 ATP + 8 NADPH + 8 L-Glutamate => 8 NADP + 8 PPi + 8 AMP + 8 L-Glutamate1-semialdehyde  (cytosol)

103. rxn41598_c, EC 1.18.6.2
   40 H2O + 40 ATP + N2 + 12 Reduced-ferredoxins <=> 40 ADP + 40 Phosphate + 2 NH3 + 26 H+ + 3 H2 + 12 Oxidized-ferredoxins  (cytosol)

104. biotin carboxylase, EC 6.3.4.14
   Holo-[carboxylase] + ATP + H2CO3 <=> Carboxybiotin-carboxyl-carrier protein + ADP + Phosphate + H+  (cytosol)
   Genes: ssp:SSP1228 or ssp:SSP1156 or abac:LuPra_04175

105. Acetyl-Coa Carboxylase (Biotin-Dependent), EC 6.4.1.2
   Acetyl-CoA + Carboxybiotin-carboxyl-carrier protein <=> Malonyl-CoA + Holo-[carboxylase]  (cytosol)
   Genes: ssp:SSP1067 or ssp:SSP1066

106. B-Ketoacyl Synthetase (Palmitate, N-C16:0)
   14 NADPH + Acetyl-CoA + 20 H+ + 7 Malonyl-CoA => 6 H2O + 14 NADP + 8 CoA + 7 CO2 + Palmitate  (cytosol)

107. B-Ketoacyl Synthetase (Octadecanoate)
   16 NADPH + Acetyl-CoA + 23 H+ + 8 Malonyl-CoA => 7 H2O + 16 NADP + 9 CoA + 8 CO2 + ocdca  (cytosol)

108. cardiolipin hydrolase (periplasm, n-C18:0)
   cardiolipin tetraoctadecanoyl + H2O <=> 1,2-dioctadecanoyl-sn-glycerol 3-phosphate + Phosphatidylglycerol dioctadecanoyl  (cytosol)

109. cardiolipin synthase (periplasmic, n-C18:0)
   2 Phosphatidylglycerol dioctadecanoyl <=> Glycerol + cardiolipin tetraoctadecanoyl  (cytosol)